bin3.fa_assembly.RAST.mdl (vicru93/Community-scale-metabolic-modelling-in-AD): methanofuran biosynthesis
Organism: an organism or community that the file does not name
6 reactions and 7 genes.
The model file names no subsystems; reactions are grouped by the subsystem or pathway that their identifiers have in BiGG, VMH, KEGG or MetaCyc, so a group may be only a fragment of its pathway.

1. [c0], EC 4.2.3.153
   2 Glyceraldehyde3-phosphate => 2 H2O + Phosphate + (4-formyl-2-furyl)methyl phosphate  (cytosol)
   Genes: bin3.fa_assembly.RAST.CDS.1853

2. rxn47122_c0, EC 2.6.1.108
   L-Alanine + (4-formyl-2-furyl)methyl phosphate => Pyruvate + 2-methylamine-furan phosphate  (cytosol)

3. [c0], EC 2.7.4.31
   ATP + H+ + 2-methylamine-furan phosphate <=> ADP + 5-(aminomethyl)-3-furanmethanol diphosphate  (cytosol)
   Genes: bin3.fa_assembly.RAST.CDS.3276_mRNA and bin3.fa_assembly.RAST.CDS.3276

4. [c0], EC 2.5.1.131
   (2S)-2-azaniumyl-5-{[2-(4-hydroxyphenyl)ethyl]amino}-5-oxopentanoate + 5-(aminomethyl)-3-furanmethanol diphosphate => PPi + H+ + (2S)-2-azaniumyl-5-{[2-(4-{[5-(azaniumylmethyl)furan-3-yl]methoxy}phenyl)ethyl]amino}-5-oxopentanoate  (cytosol)
   Genes: bin3.fa_assembly.RAST.CDS.3275 and bin3.fa_assembly.RAST.CDS.3275_mRNA

5. rxn42902_c0
   2 L-Glutamate + (2S)-2-azaniumyl-5-{[2-(4-{[5-(azaniumylmethyl)furan-3-yl]methoxy}phenyl)ethyl]amino}-5-oxopentanoate => 2 H2O + methanofuran b  (cytosol)

6. [c0], EC 6.3.4.24
   ATP + L-Glutamate + Tyramine => ADP + Phosphate + H+ + (2S)-2-azaniumyl-5-{[2-(4-hydroxyphenyl)ethyl]amino}-5-oxopentanoate  (cytosol)
   Genes: bin3.fa_assembly.RAST.CDS.3274 and bin3.fa_assembly.RAST.CDS.3274_mRNA